output_orthofinder_from_IAI1 (PaulineGHG/aucomana): allantoin degradation IV (anaerobic)
Organism: an organism or community that the file does not name
3 reactions and 10 genes.

- (S)-ureidoglycolate + NAD(P)+ => N-carbamoyl-2-oxoglycine + NAD(P)H + H+ in the cytosol. ureidoglycolate dehydrogenase, encoded by UTI89_C4637 and UTI89_C0545 and UTI89_C3439.
- carbamate + ATP <=> carbamoyl phosphate + ADP in the cytosol. putative carbamate kinase, encoded by (UTI89_C4405 and UTI89_C0352) or (UTI89_C3259) or (UTI89_C0036) or (UTI89_C0549 and UTI89_C4856) or (UTI89_C0037).
- (S)-ureidoglycolate + NAD+ => N-carbamoyl-2-oxoglycine + NADH + H+ in the cytosol. ureidoglycolate dehydrogenase, encoded by UTI89_C4637 and UTI89_C0545 and UTI89_C3439.